One subsystem of iCN718 strain model 470.2675, a genome-scale metabolic model of Acinetobacter baumannii strain 470.2675: 6 reactions and 6 genes.

reaction | equation | compartment | EC | gene rule | PMID
Sulfate adenylyltransferase | ATP C10H12N5O13P3 + H+ + Sulfate -> Adenosine 5'-phosphosulfate + Diphosphate | cytosol | 2.7.7.4 | ABAYE2790 and ABAYE2791 | -
Adenylyl-sulfate kinase | Adenosine 5'-phosphosulfate + ATP C10H12N5O13P3 -> ADP C10H12N5O10P2 + H+ + 3'-Phosphoadenylyl sulfate | cytosol | 2.7.1.25 | ABAYE2790 | -
Phosphoadenylyl-sulfate reductase (thioredoxin) | 3'-Phosphoadenylyl sulfate + Reduced thioredoxin -> 2 H+ + Adenosine 3',5'-bisphosphate + Sulfite + Oxidized thioredoxin | cytosol | 1.8.4.8 | ABAYE0709 | -
3',5'-bisphosphate nucleotidase | H2O + Adenosine 3',5'-bisphosphate -> AMP C10H12N5O7P + Phosphate | cytosol | 3.1.3.7, 3.1.3.97 | ABAYE2037 | -
Sulfite reductase (NADPH2) | 5 H+ + 3 Nicotinamide adenine dinucleotide phosphate - reduced + Sulfite -> 3 H2O + Hydrogen sulfide + 3 Nicotinamide adenine dinucleotide phosphate | cytosol | 1.8.1.2 | ABAYE0634 or ABAYE0682 | -
SULRSI | 3 H2O + 3 Nicotinamide adenine dinucleotide phosphate + Selenite -> 4 H+ + 3 Nicotinamide adenine dinucleotide phosphate - reduced + Selenate | cytosol | - | ABAYE0634 | -

Subsystem: Sulfur metabolism